Ubiquinone and other terpenoid-quinone biosynthesis in Corynebacterium urealyticum DSM 7109
Subsystem of KBase model GCF_000069945.1, a genome-scale metabolic model of Corynebacterium urealyticum DSM 7109. It holds 14 reactions and 8 genes.
The model file names no subsystems; reactions are grouped by the subsystem or pathway that their identifiers have in BiGG, VMH, KEGG or MetaCyc, so a group may be only a fragment of its pathway.

1. L-Tyrosine:2-oxoglutarate aminotransferase (rxn00527_c0), EC 2.6.1.1, 2.6.1.5, 2.6.1.57
   2-Oxoglutarate + L-Tyrosine ⇌ L-Glutamate + p-hydroxyphenylpyruvate  (cytosol)
   Genes: CU_RS06775 or (CU_RS05930 and CU_RS09710)
   KEGG R00734

2. Chorismate hydroxymutase (rxn01258_c0), EC 5.4.4.2, 5.4.99.6
   Chorismate ⇌ Isochorismate  (cytosol)
   Genes: CU_RS03840
   KEGG R01717

3. 2-succinyl-5-enolpyruvyl-6-hydroxy-3-cyclohexene-1-carboxylate synthase (rxn11702_c0), EC 2.2.1.9
   2-Oxoglutarate + H+ + Isochorismate → CO2 + 2-Succinyl-5-enolpyruvyl-6-hydroxy-3-cyclohexene-1-carboxylate  (cytosol)
   Genes: CU_RS01300
   KEGG R08165

4. 2-succinyl-6-hydroxy-2,4-cyclohexadiene-1-carboxylate synthase (rxn11703_c0), EC 4.2.99.20
   2-Succinyl-5-enolpyruvyl-6-hydroxy-3-cyclohexene-1-carboxylate → Pyruvate + SHCHC  (cytosol)
   KEGG R08166

5. (1R,6R)-6-hydroxy-2-succinylcyclohexa-2,4-diene-1-carboxylate hydrolyase (2-succinylbenzoate-forming) (rxn02832_c0), EC 4.2.1.113
   SHCHC → H2O + Succinylbenzoate  (cytosol)
   Genes: CU_RS01285
   KEGG R04031

6. O-Succinylbenzoate:CoA ligase (AMP-forming) (rxn02831_c0), EC 6.2.1.26
   ATP + CoA + Succinylbenzoate → PPi + AMP + H+ + Succinylbenzoyl-CoA  (cytosol)
   Genes: CU_RS01270
   KEGG R04030

7. O-Succinylbenzoyl-CoA 1,4-dihydroxy-2-naphthoate-lyase (rxn02898_c0), EC 4.1.3.36
   Succinylbenzoyl-CoA → CoA + 1-4-Dihydroxy-2-naphthoate  (cytosol)
   Genes: CU_RS01280
   KEGG R04150

8. 4-(2-carboxyphenyl)-4-oxobutanoyl-CoA dehydratase (cyclizing) (rxn05024_c0), EC 4.1.3.36
   H+ + Succinylbenzoyl-CoA → H2O + 1,4-Dihydroxy-2-naphthoyl-CoA  (cytosol)
   Genes: CU_RS01280
   KEGG R07263

9. all-trans-octaprenyl-diphosphate:4-hydroxybenzoate 3-octaprenyltransferase (rxn03893_c0), EC 2.5.1.-, 2.5.1.39
   4-Hydroxybenzoate + Farnesylfarnesylgeraniol → PPi + H+ + 3-Octaprenyl-4-hydroxybenzoate  (cytosol)
   KEGG R05615

10. 3-octaprenyl-4-hydroxybenzoate carboxy-lyase (rxn03393_c0), EC 4.1.1.-
   H+ + 3-Octaprenyl-4-hydroxybenzoate → CO2 + 2-Octaprenylphenol  (cytosol)
   KEGG R04986

11. rxn03397_c0, EC 2.1.1.201
   S-Adenosyl-L-methionine + 2-Octaprenyl-6-methoxy-1,4-benzoquinone → S-Adenosyl-homocysteine + H+ + 2-Octaprenyl-3-methyl-6-methoxy-1,4-benzoquinone  (cytosol)
   KEGG R04990

12. 2-Octaprenyl-3-methyl-6-methoxy-1,4-benzoquinone ,NADPH2:oxygen oxidoreductase (rxn04139_c0), EC 1.14.13.-
   NADPH + O2 + H+ + 2-Octaprenyl-3-methyl-6-methoxy-1,4-benzoquinone → H2O + NADP + 2-Octaprenyl-3-methyl-5-hydroxy-6-methoxy-1,4-benzoquinone  (cytosol)
   KEGG R06146

13. 3-demethylubiquinone-9 3-o-methyltransferase (rxn11946_c0), EC 2.1.1.64
   S-Adenosyl-L-methionine + 2-Octaprenyl-3-methyl-5-hydroxy-6-methoxy-1,4-benzoquinone → S-Adenosyl-homocysteine + H+ + Ubiquinone-8  (cytosol)
   KEGG R05614

14. S-adenosyl-L-methionine:3-(all-trans-octaprenyl)benzene-1,2-diol 2-O-methyltransferase (rxn03395_c0), EC 2.1.1.222
   S-Adenosyl-L-methionine + 2-Octaprenyl-6-hydroxyphenol → S-Adenosyl-homocysteine + H+ + 2-Octaprenyl-6-methoxyphenol  (cytosol)
   KEGG R04988